One subsystem of Shewanella_baltica_S30_bc25_testmultiplegenomes (TheMEMOLab/SalmonMicrobialGenomeAtlas_SMGA), a genome-scale metabolic model of Shewanella baltica: 11 reactions and 11 genes.
The model file names no subsystems; reactions are grouped by the subsystem or pathway that their identifiers have in BiGG, VMH, KEGG or MetaCyc, so a group may be only a fragment of its pathway.

1. S malate NAD plus oxidoreductase, EC 1.1.1.299, 1.1.1.37
   NAD+ + L-Malate ⇌ H+ + NADH + Oxaloacetate  (cytosol)
   Genes: Shewanella_baltica_S30_bc25__testmultiplegenomes.RAST.CDS.678

2. acetyl CoA oxaloacetate C acetyltransferase thioester hydrolysing, EC 2.3.3.1, 2.3.3.16, 2.3.3.3
   H2O + Acetyl-CoA + Oxaloacetate → H+ + CoA + Citrate  (cytosol)
   Genes: Shewanella_baltica_S30_bc25__testmultiplegenomes.RAST.CDS.1915

3. citrate hydro lyase cis aconitate forming, EC 4.2.1.3, 4.2.1.4
   Citrate ⇌ H2O + Cis-Aconitate  (cytosol)
   Genes: Shewanella_baltica_S30_bc25__testmultiplegenomes.RAST.CDS.439

4. isocitrate hydro lyase cis aconitate forming, EC 4.2.1.3
   Isocitrate ⇌ H2O + Cis-Aconitate  (cytosol)
   Genes: Shewanella_baltica_S30_bc25__testmultiplegenomes.RAST.CDS.439

5. Succinate CoA ligase ADP forming, EC 6.2.1.5
   ATP + CoA + Succinate ⇌ ADP + Phosphate + Succinyl-CoA  (cytosol)
   Genes: Shewanella_baltica_S30_bc25__testmultiplegenomes.RAST.CDS.1923 and Shewanella_baltica_S30_bc25__testmultiplegenomes.RAST.CDS.1924

6. succinyl CoA enzyme N6 dihydrolipoyllysine S succinyltransferase, EC 2.3.1.61
   Succinyl-CoA + Dihydrolipoamide ⇌ CoA + S-Succinyldihydrolipoamide  (cytosol)
   Genes: Shewanella_baltica_S30_bc25__testmultiplegenomes.RAST.CDS.1922

7. R03316, EC 1.2.4.2
   3-Carboxy-1-hydroxypropyl-ThPP + Lipoamide ⇌ Thiamine diphosphate + S-Succinyldihydrolipoamide  (cytosol)
   Genes: Shewanella_baltica_S30_bc25__testmultiplegenomes.RAST.CDS.1921 or Shewanella_baltica_S30_bc25__testmultiplegenomes.RAST.CDS.1920

8. R00621, EC 1.2.4.2
   H+ + Thiamine diphosphate + 2-Oxoglutarate → CO2 + 3-Carboxy-1-hydroxypropyl-ThPP  (cytosol)
   Genes: Shewanella_baltica_S30_bc25__testmultiplegenomes.RAST.CDS.1921 or Shewanella_baltica_S30_bc25__testmultiplegenomes.RAST.CDS.1920

9. S malate hydro lyase fumarate forming, EC 4.2.1.2
   L-Malate ⇌ H2O + Fumarate  (cytosol)
   Genes: Shewanella_baltica_S30_bc25__testmultiplegenomes.RAST.CDS.4052 or Shewanella_baltica_S30_bc25__testmultiplegenomes.RAST.CDS.2520

10. Isocitrate NADP plus oxidoreductase, EC 1.1.1.42
   NADP+ + Isocitrate ⇌ H+ + NADPH + Oxalatosuccinate(3-)  (cytosol)
   Genes: Shewanella_baltica_S30_bc25__testmultiplegenomes.RAST.CDS.1965

11. oxalosuccinate carboxy lyase 2 oxoglutarate forming, EC 1.1.1.42, 4.1.1.-
   H+ + Oxalatosuccinate(3-) → CO2 + 2-Oxoglutarate  (cytosol)
   Genes: Shewanella_baltica_S30_bc25__testmultiplegenomes.RAST.CDS.1965

Subsystem: Citrate cycle (TCA cycle)